# Cardiolipin Biosynthesis CL(i-14:0/a-17:0/a-17:0/a-17:0) (SMP0061521, PW062473)

Organism: Homo sapiens
Category: Disease

## Reactions
1. NADH + Dihydroxyacetone phosphate + Hydrogen Ion => NAD + Glycerol 3-phosphate; catalysed by Glycerol-3-phosphate dehydrogenase [NAD(+)], cytoplasmic (GPD1)
2. Isotetradecanoyl-CoA + Glycerol 3-phosphate => Coenzyme A + LPA(i-14:0/0:0); catalysed by Glycerol-3-phosphate acyltransferase 1, mitochondrial (GPAM)
3. LPA(i-14:0/0:0) + Anteisoheptadecanoyl-CoA => Coenzyme A + PA(i-14:0/a-17:0); catalysed by 1-acyl-sn-glycerol-3-phosphate acyltransferase epsilon (AGPAT5)
4. PA(i-14:0/a-17:0) + Cytidine triphosphate => CDP-DG(i-14:0/a-17:0) + Pyrophosphate; catalysed by Phosphatidate cytidylyltransferase 2 (CDS2); EC 2.7.7.41
5. CDP-DG(i-14:0/a-17:0) + Glycerol 3-phosphate => Cytidine monophosphate + PGP(i-14:0/a-17:0); catalysed by CDP-diacylglycerol--glycerol-3-phosphate 3-phosphatidyltransferase, mitochondrial (PGS1); EC 2.7.8.5
6. Water + PGP(i-14:0/a-17:0) => PG(i-14:0/a-17:0) + Phosphate; catalysed by Phosphatidylglycerophosphatase and protein-tyrosine phosphatase 1 (PTPMT1)
7. PG(i-14:0/a-17:0) + CDP-DG(a-17:0/a-17:0) => Cytidine monophosphate + CL(i-14:0/a-17:0/a-17:0/a-17:0); catalysed by Cardiolipin synthase (CRLS1)

## Linked pathways
Glycolysis via Dihydroxyacetone phosphate

## Proteins
Phosphatidate cytidylyltransferase 2 (CDS2, O95674); Cardiolipin synthase (CRLS1, Q9UJA2); CDP-diacylglycerol--glycerol-3-phosphate 3-phosphatidyltransferase, mitochondrial (PGS1, Q32NB8); Glycerol-3-phosphate acyltransferase 1, mitochondrial (GPAM, Q9HCL2); Glycerol-3-phosphate dehydrogenase [NAD(+)], cytoplasmic (GPD1, P21695); Phosphatidylglycerophosphatase and protein-tyrosine phosphatase 1 (PTPMT1, Q8WUK0); 1-acyl-sn-glycerol-3-phosphate acyltransferase epsilon (AGPAT5, Q9NUQ2)

## Metabolites
Anteisoheptadecanoyl-CoA; CDP-DG(a-17:0/a-17:0); CDP-DG(i-14:0/a-17:0); CL(i-14:0/a-17:0/a-17:0/a-17:0); Coenzyme A; Cytidine monophosphate; Cytidine triphosphate; Dihydroxyacetone phosphate; Glycerol 3-phosphate; Hydrogen Ion; Isotetradecanoyl-CoA; LPA(i-14:0/0:0); NAD; NADH; PA(i-14:0/a-17:0); PG(i-14:0/a-17:0); PGP(i-14:0/a-17:0); Phosphate; Pyrophosphate; Water

## Description
Cardiolipin (CL) is an important component of the inner mitochondrial membrane where it constitutes about 20% of the total lipid composition. It is essential for the optimal function of numerous enzymes that are involved in mitochondrial energy metabolism. (Wikipedia) Cardiolipin biosynthesis occurs mainly in the mitochondria, but there also exists an alternative synthesis route for CDP-diacylglycerol that takes place in the endoplasmic reticulum. This second route may supplement this pathway. All membrane-localized enzymes are coloured dark green in the image. First, dihydroxyacetone phosphate (or glycerone phosphate) from glycolysis is used by the cytosolic enzyme glycerol-3-phosphate dehydrogenase [NAD(+)] to synthesize sn-glycerol 3-phosphate. Second, the mitochondrial outer membrane enzyme glycerol-3-phosphate acyltransferase esterifies an acyl-group to the sn-1 position of sn-glycerol 3-phosphate to form 1-acyl-sn-glycerol 3-phosphate (lysophosphatidic acid or LPA). Third, the enzyme 1-acyl-sn-glycerol-3-phosphate acyltransferase converts LPA into phosphatidic acid (PA or 1,2-diacyl-sn-glycerol 3-phosphate) by esterifying an acyl-group to the sn-2 position of the glycerol backbone. PA is then transferred to the inner mitochondrial membrane to continue cardiolipin synthesis. Fourth, magnesium-dependent phosphatidate cytidylyltransferase catalyzes the conversion of PA into CDP-diacylglycerol. Fifth, CDP-diacylglycerol--glycerol-3-phosphate 3-phosphatidyltransferase synthesizes phosphatidylglycerophosphate (PGP). Sixth, phosphatidylglycerophosphatase and protein-tyrosine phosphatase dephosphorylates PGP to form phosphatidylglycerol (PG). Last, cardiolipin synthase catalyzes the synthesis of cardiolipin by transferring a phosphatidyl group from a second CDP-diacylglycerol to PG. It requires a divalent metal cation cofactor. Newly synthesized cardiolipins undergo remodeling, a process carried out by the enzyme tafazzin. A mutated tafazzin gene disrupts this post-synthetic remodeling and causes Barth syndrome (BTHS), an X-linked human disease (PMID: 16973164). BTHS patients seem to lack acyl specificity and consequently, many potential cardiolipin species can exist (PMID: 16226238).

## References
PMID 16678169, PMID 21173190, PMID 22409430, PMID 18238778, PMID 16460752, PMID 24549054, PMID 7772607, PMID 14702039, PMID 17974005